phospholipid remodeling (phosphatidylethanolamine, yeast) in Isoalcanivorax pacificus
Subsystem of Alcanivorax-pacificus (paromita98/RECONSTRUCTION-OF-GENOME-SCALE-METABOLIC-MODEL), a genome-scale metabolic model of Isoalcanivorax pacificus. It holds 75 reactions.

1. 2-Acyl-sn-glycero-3-phosphocholine acylhydrolase (rxn01982_c0), EC 3.1.1.5
   H2O + 3-Lysolecithin -> H+ + Glycerophosphocholine + Carboxylic acid  (cytosol)

2. 1-Acyl-sn-glycero-3-phosphocholine acylhydrolase (rxn01983_c0), EC 3.1.1.5
   H2O + 2-Lysolecithin <-> H+ + Glycerophosphocholine + Carboxylic acid  (cytosol)

3. L-2-Lysophosphatidylethanolamine aldehydohydrolase (rxn02450_c0), EC 3.1.1.5
   H2O + L-1-Lysophosphatidylethanolamine <-> Glycerophosphoethanolamine + Carboxylic acid  (cytosol)

4. phosphatidylcholine acylhydrolase (rxn05962_c0), EC 3.1.1.5
   2 H2O + Lecithin <-> 2 H+ + Glycerophosphocholine + 2 Carboxylic acid  (cytosol)

5. Phosphatidylcholine 2-acylhydrolase (rxn05965_c0), EC 3.1.1.4
   H2O + Lecithin <-> H+ + Carboxylic acid + 2-Lysolecithin  (cytosol)

6. Plasmenylethanolamine 2-acylhydrolase (rxn07256_c0), EC 3.1.1.4
   H2O + Plasmenylethanolamine <-> H+ + Carboxylic acid + 1-Alkenylglycerophosphoethanolamine  (cytosol)

7. Plasmanylcholine 2-acylhydrolase (rxn07264_c0), EC 3.1.1.4
   H2O + 1-Radyl-2-acyl-sn-glycero-3-phosphocholine <-> H+ + Carboxylic acid + 1-Alkyl-sn-glycero-3-phosphocholine  (cytosol)

8. Plasmenylcholine 2-acylhydrolase (rxn11977_c0), EC 3.1.1.4
   H2O + Plasmenylcholine <-> H+ + Carboxylic acid + 1-Alkenylglycerophosphocholine  (cytosol)

9. 1-(1-Alkenyl)-sn-glycero-3-phosphocholine acylhydrolase (rxn03102_c0), EC 3.1.1.5
   H2O + 1-Alkenylglycerophosphocholine -> H+ + Glycerophosphocholine + Alkenate  (cytosol)

10. sn-Glycero-3-phosphocholine glycerophosphohydrolase (rxn00758_c0), EC 3.1.4.46
   H2O + Glycerophosphocholine -> H+ + Choline + Glycerol-3-phosphate  (cytosol)

11. Lysophospholipase L1 (2-acylglycerophosphotidate, n-C12:0) (periplasm) (rxn08796_c0), EC 3.1.1.5
   H2O + 1-dodecanoyl-sn-glycerol 3-phosphate <-> H+ + Glycerol-3-phosphate + ddca  (cytosol)

12. Lysophospholipase L1 (2-acylglycerophosphotidate, n-C14:0) (periplasm) (rxn08797_c0), EC 3.1.1.5
   H2O + 1-tetradecanoyl-sn-glycerol 3-phosphate <-> H+ + Glycerol-3-phosphate + Myristic acid  (cytosol)

13. Plasmenylcholine 2-acylhydrolase (rxn06312_c0), EC 3.1.1.4
   H2O + Plasmenylcholine <-> H+ + 1-Alkenylglycerophosphocholine + Alkanate  (cytosol)

14. Acyl-CoA:1-alkyl-sn-glycero-3-phosphocholine O-acyltransferase (rxn06379_c0), EC 2.3.1.23
   Acyl-CoA + 1-Alkyl-sn-glycero-3-phosphocholine -> H+ + CoA + 1-Radyl-2-acyl-sn-glycero-3-phosphocholine  (cytosol)

15. Acyl-CoA:1-acyl-sn-glycero-3-phosphocholine O-acyltransferase (rxn05968_c0), EC 2.3.1.23
   2-Lysolecithin + Acyl-CoA -> H+ + CoA + Lecithin  (cytosol)

16. sn-Glycero-3-phosphoethanolamine glycerophosphohydrolase (rxn01073_c0), EC 3.1.4.46
   H2O + Glycerophosphoethanolamine -> H+ + Glycerol-3-phosphate + Aminoethanol  (cytosol)

17. Lysophospholipase L1 (2-acylglycerophosphoethanolamine, n-C18:0) (periplasm) (rxn08808_c0), EC 3.1.1.5
   H2O + 2-Acyl-sn-glycero-3-phosphoethanolamine (n-C18:0) -> H+ + Glycerophosphoethanolamine + ocdca  (cytosol)

18. Lysophospholipase L2 (2-acylglycerophosphotidate, n-C12:0) (rxn08817_c0), EC 3.1.1.5
   H2O + 2-dodecanoyl-sn-glycerol 3-phosphate -> 2 H+ + Glycerol-3-phosphate + ddca  (cytosol)

19. Lysophospholipase L2 (2-acylglycerophosphotidate, n-C14:0) (rxn08818_c0), EC 3.1.1.5
   H2O + 2-tetradecanoyl-sn-glycerol 3-phosphate -> 2 H+ + Glycerol-3-phosphate + Myristic acid  (cytosol)

20. Lysophospholipase L2 (2-acylglycerophosphotidate, n-C14:1) (rxn08819_c0), EC 3.1.1.5
   H2O + 2-tetradec-7-enoyl-sn-glycerol 3-phosphate -> 2 H+ + Glycerol-3-phosphate + tetradecenoate  (cytosol)

21. Lysophospholipase L2 (2-acylglycerophosphotidate, n-C16:0) (rxn08820_c0), EC 3.1.1.5
   H2O + 2-hexadecanoyl-sn-glycerol 3-phosphate -> 2 H+ + Glycerol-3-phosphate + Palmitate  (cytosol)

22. Lysophospholipase L2 (2-acylglycerophosphotidate, n-C16:1) (rxn08821_c0), EC 3.1.1.5
   H2O + 2-hexadec-9-enoyl-sn-glycerol 3-phosphate -> 2 H+ + Glycerol-3-phosphate + hexadecenoate  (cytosol)

23. Lysophospholipase L2 (2-acylglycerophosphotidate, n-C18:0) (rxn08822_c0), EC 3.1.1.5
   H2O + 2-octadecanoyl-sn-glycerol 3-phosphate -> 2 H+ + Glycerol-3-phosphate + ocdca  (cytosol)

24. Lysophospholipase L2 (2-acylglycerophosphotidate, n-C18:1) (rxn08823_c0), EC 3.1.1.5
   H2O + 2-octadec-11-enoyl-sn-glycerol 3-phosphate -> 2 H+ + Glycerol-3-phosphate + octadecenoate  (cytosol)

25. Lysophospholipase L2 (2-acylglycerophosphoethanolamine, n-C12:0) (rxn08838_c0), EC 3.1.1.5
   H2O + 2-Acyl-sn-glycero-3-phosphoethanolamine dodecanoyl -> H+ + Glycerophosphoethanolamine + ddca  (cytosol)

26. Lysophospholipase L2 (2-acylglycerophosphoethanolamine, n-C14:0) (rxn08839_c0), EC 3.1.1.5
   H2O + 2-Acyl-sn-glycero-3-phosphoethanolamine tetradecanoyl -> H+ + Glycerophosphoethanolamine + Myristic acid  (cytosol)

27. Lysophospholipase L2 (2-acylglycerophosphoethanolamine, n-C14:1) (rxn08840_c0), EC 3.1.1.5
   H2O + 2-Acyl-sn-glycero-3-phosphoethanolamine tetradec-7-enoyl -> H+ + Glycerophosphoethanolamine + tetradecenoate  (cytosol)

28. Lysophospholipase L2 (2-acylglycerophosphoethanolamine, n-C16:0) (rxn08841_c0), EC 3.1.1.5
   H2O + 2-Acyl-sn-glycero-3-phosphoethanolamine (n-C16:0) -> H+ + Palmitate + Glycerophosphoethanolamine  (cytosol)

29. Lysophospholipase L2 (2-acylglycerophosphoethanolamine, n-C16:1) (rxn08842_c0), EC 3.1.1.5
   H2O + 2-Acyl-sn-glycero-3-phosphoethanolamine hexadec-9-enoyl -> H+ + Glycerophosphoethanolamine + hexadecenoate  (cytosol)

30. Lysophospholipase L2 (2-acylglycerophosphoethanolamine, n-C18:1) (rxn08844_c0), EC 3.1.1.5
   H2O + 2-Acyl-sn-glycero-3-phosphoethanolamine octadec-11-enoyl -> H+ + Glycerophosphoethanolamine + octadecenoate  (cytosol)

31. Lysophospholipase L2 (2-acylglycerophosphoglycerol, n-C12:0) (rxn08845_c0), EC 3.1.1.5
   H2O + 2-Acyl-sn-glycero-3-phosphoglycerol dodecanoyl -> H+ + ddca + Glycerophosphoglycerol  (cytosol)

32. Lysophospholipase L2 (2-acylglycerophosphoglycerol, n-C14:0) (rxn08846_c0), EC 3.1.1.5
   H2O + 2-Acyl-sn-glycero-3-phosphoglycerol tetradecanoyl -> H+ + Myristic acid + Glycerophosphoglycerol  (cytosol)

33. Lysophospholipase L2 (2-acylglycerophosphoglycerol, n-C14:1) (rxn08847_c0), EC 3.1.1.5
   H2O + 2-Acyl-sn-glycero-3-phosphoglycerol tetradec-7-enoyl -> H+ + Glycerophosphoglycerol + tetradecenoate  (cytosol)

34. Lysophospholipase L2 (2-acylglycerophosphoglycerol, n-C16:0) (rxn08848_c0), EC 3.1.1.5
   H2O + 2-Acyl-sn-glycero-3-phosphoglycerol hexadecanoyl -> H+ + Palmitate + Glycerophosphoglycerol  (cytosol)

35. Lysophospholipase L2 (2-acylglycerophosphoglycerol, n-C16:1) (rxn08849_c0), EC 3.1.1.5
   H2O + 2-Acyl-sn-glycero-3-phosphoglycerol hexadec-9-enoyl -> H+ + Glycerophosphoglycerol + hexadecenoate  (cytosol)

36. Lysophospholipase L2 (2-acylglycerophosphoglycerol, n-C18:0) (rxn08850_c0), EC 3.1.1.5
   H2O + 2-Acyl-sn-glycero-3-phosphoglycerol octadecanoyl -> H+ + ocdca + Glycerophosphoglycerol  (cytosol)

37. Lysophospholipase L2 (2-acylglycerophosphoglycerol, n-C18:1) (rxn08851_c0), EC 3.1.1.5
   H2O + 2-Acyl-sn-glycero-3-phosphoglycerol octadec-11-enoyl -> H+ + Glycerophosphoglycerol + octadecenoate  (cytosol)

38. Phospholipase A2 (phosphatidate, n-C12:0) (periplasm) (rxn09144_c0), EC 3.1.1.4
   H2O + 1,2-didodecanoyl-sn-glycerol 3-phosphate -> 2 H+ + ddca + 1-dodecanoyl-sn-glycerol 3-phosphate  (cytosol)

39. Phospholipase A2 (phosphatidate, n-C14:0) (periplasm) (rxn09145_c0), EC 3.1.1.4
   H2O + 1,2-ditetradecanoyl-sn-glycerol 3-phosphate -> 2 H+ + Myristic acid + 1-tetradecanoyl-sn-glycerol 3-phosphate  (cytosol)

40. Phospholipase A2 (phosphatidate, n-C14:1) (periplasm) (rxn09146_c0), EC 3.1.1.4
   H2O + 1,2-ditetradec-7-enoyl-sn-glycerol 3-phosphate -> H+ + 1-tetradec-7-enoyl-sn-glycerol 3-phosphate + tetradecenoate  (cytosol)

41. Lysophospholipase L1 (2-acylglycerophosphotidate, n-C14:1) (periplasm) (rxn08798_c0), EC 3.1.1.5
   H2O + 1-tetradec-7-enoyl-sn-glycerol 3-phosphate -> 2 H+ + Glycerol-3-phosphate + tetradecenoate  (cytosol)

42. Phospholipase A2 (phosphatidate, n-C16:0) (periplasm) (rxn09147_c0), EC 3.1.1.4
   H2O + 1,2-dihexadecanoyl-sn-glycerol 3-phosphate -> H+ + Palmitate + 1-hexadecanoyl-sn-glycerol 3-phosphate  (cytosol)

43. Lysophospholipase L1 (2-acylglycerophosphotidate, n-C16:0) (periplasm) (rxn08799_c0), EC 3.1.1.5
   H2O + 1-hexadecanoyl-sn-glycerol 3-phosphate -> 2 H+ + Glycerol-3-phosphate + Palmitate  (cytosol)

44. Phospholipase A2 (phosphatidate, n-C16:1) (periplasm) (rxn09148_c0), EC 3.1.1.4
   H2O + 1,2-dihexadec-9-enoyl-sn-glycerol 3-phosphate -> H+ + 1-hexadec-9-enoyl-sn-glycerol 3-phosphate + hexadecenoate  (cytosol)

45. Lysophospholipase L1 (2-acylglycerophosphotidate, n-C16:1) (periplasm) (rxn08800_c0), EC 3.1.1.5
   H2O + 1-hexadec-9-enoyl-sn-glycerol 3-phosphate -> 2 H+ + Glycerol-3-phosphate + hexadecenoate  (cytosol)

46. Phospholipase A2 (phosphatidate, n-C18:0) (periplasm) (rxn09149_c0), EC 3.1.1.4
   H2O + 1,2-dioctadecanoyl-sn-glycerol 3-phosphate -> 2 H+ + 1-octadecanoyl-sn-glycerol 3-phosphate + ocdca  (cytosol)

47. Lysophospholipase L1 (2-acylglycerophosphotidate, n-C18:0) (periplasm) (rxn08801_c0), EC 3.1.1.5
   H2O + 1-octadecanoyl-sn-glycerol 3-phosphate -> H+ + Glycerol-3-phosphate + ocdca  (cytosol)

48. Phospholipase A2 (phosphatidate, n-C18:1) (periplasm) (rxn09150_c0), EC 3.1.1.4
   H2O + 1,2-dioctadec-11-enoyl-sn-glycerol 3-phosphate -> H+ + 1-octadec-11-enoyl-sn-glycerol 3-phosphate + octadecenoate  (cytosol)

49. Lysophospholipase L1 (2-acylglycerophosphotidate, n-C18:1) (periplasm) (rxn08802_c0), EC 3.1.1.5
   H2O + 1-octadec-11-enoyl-sn-glycerol 3-phosphate -> 2 H+ + Glycerol-3-phosphate + octadecenoate  (cytosol)

50. Phospholipase A2 (phosphatidylethanolamine, n-C12:0) (periplasm) (rxn09151_c0), EC 3.1.1.4
   H2O + phosphatidylethanolamine didodecanoyl -> H+ + ddca + 1-Acyl-sn-glycero-3-phosphoethanolamine dodecanoyl  (cytosol)

51. Lysophospholipase L1 (2-acylglycerophosphoethanolamine, n-C12:0) (periplasm) (rxn08803_c0), EC 3.1.1.5
   H2O + 1-Acyl-sn-glycero-3-phosphoethanolamine dodecanoyl -> H+ + Glycerophosphoethanolamine + ddca  (cytosol)

52. Phospholipase A2 (phosphatidylethanolamine, n-C14:0) (periplasm) (rxn09152_c0), EC 3.1.1.4
   H2O + phosphatidylethanolamine ditetradecanoyl -> H+ + Myristic acid + 1-Acyl-sn-glycero-3-phosphoethanolamine tetradecanoyl  (cytosol)

53. Lysophospholipase L1 (2-acylglycerophosphoethanolamine, n-C14:0) (periplasm) (rxn08804_c0), EC 3.1.1.5
   H2O + 1-Acyl-sn-glycero-3-phosphoethanolamine tetradecanoyl -> H+ + Glycerophosphoethanolamine + Myristic acid  (cytosol)

54. Phospholipase A2 (phosphatidylethanolamine, n-C14:1) (periplasm) (rxn09153_c0), EC 3.1.1.4
   H2O + phosphatidylethanolamine ditetradec-7-enoyl -> H+ + tetradecenoate + 1-Acyl-sn-glycero-3-phosphoethanolamine tetradec-7-enoyl  (cytosol)

55. Lysophospholipase L1 (2-acylglycerophosphoethanolamine, n-C14:1) (periplasm) (rxn08805_c0), EC 3.1.1.5
   H2O + 1-Acyl-sn-glycero-3-phosphoethanolamine tetradec-7-enoyl -> H+ + Glycerophosphoethanolamine + tetradecenoate  (cytosol)

56. Phospholipase A2 (phosphatidylethanolamine, n-C16:0) (periplasm) (rxn09154_c0), EC 3.1.1.4
   H2O + phosphatidylethanolamine dihexadecanoyl -> H+ + Palmitate + 1-Acyl-sn-glycero-3-phosphoethanolamine hexadecanoyl  (cytosol)

57. Lysophospholipase L1 (2-acylglycerophosphoethanolamine, n-C16:0) (periplasm) (rxn08806_c0), EC 3.1.1.5
   H2O + 1-Acyl-sn-glycero-3-phosphoethanolamine hexadecanoyl -> H+ + Palmitate + Glycerophosphoethanolamine  (cytosol)

58. Phospholipase A2 (phosphatidylethanolamine, n-C16:1) (periplasm) (rxn09155_c0), EC 3.1.1.4
   H2O + phosphatidylethanolamine dihexadec-9enoyl -> H+ + hexadecenoate + 1-Acyl-sn-glycero-3-phosphoethanolamine hexadec-9-enoyl  (cytosol)

59. Lysophospholipase L1 (2-acylglycerophosphoethanolamine, n-C16:1) (periplasm) (rxn08807_c0), EC 3.1.1.5
   H2O + 1-Acyl-sn-glycero-3-phosphoethanolamine hexadec-9-enoyl -> H+ + Glycerophosphoethanolamine + hexadecenoate  (cytosol)

60. Phospholipase A2 (phosphatidylethanolamine, n-C18:1) (periplasm) (rxn09157_c0), EC 3.1.1.4
   H2O + phosphatidylethanolamine dioctadec-11-enoyl -> H+ + octadecenoate + L-2-Lysophosphatidylethanolamine  (cytosol)

61. Lysophospholipase L1 (2-acylglycerophosphoethanolamine, n-C18:1) (periplasm) (rxn08809_c0), EC 3.1.1.5
   H2O + L-2-Lysophosphatidylethanolamine -> H+ + Glycerophosphoethanolamine + octadecenoate  (cytosol)

62. Phospholipase A2 (phosphatidylglycerol, n-C12:0) (periplasm) (rxn09158_c0), EC 3.1.1.4
   H2O + Phosphatidylglycerol didodecanoyl -> H+ + ddca + 1-Acyl-sn-glycero-3-phosphoglycerol dodecanoyl  (cytosol)

63. Lysophospholipase L1 (2-acylglycerophosphoglycerol, n-C12:0) (periplasm) (rxn08810_c0), EC 3.1.1.5
   H2O + 1-Acyl-sn-glycero-3-phosphoglycerol dodecanoyl -> H+ + ddca + Glycerophosphoglycerol  (cytosol)

64. Phospholipase A2 (phosphatidylglycerol, n-C14:0) (periplasm) (rxn09159_c0), EC 3.1.1.4
   H2O + Phosphatidylglycerol ditetradecanoyl -> H+ + Myristic acid + 1-Acyl-sn-glycero-3-phosphoglycerol tetradecanoyl  (cytosol)

65. Lysophospholipase L1 (2-acylglycerophosphoglycerol, n-C14:0) (periplasm) (rxn08811_c0), EC 3.1.1.5
   H2O + 1-Acyl-sn-glycero-3-phosphoglycerol tetradecanoyl -> H+ + Myristic acid + Glycerophosphoglycerol  (cytosol)

66. Phospholipase A2 (phosphatidylglycerol, n-C14:1) (periplasm) (rxn09160_c0), EC 3.1.1.4
   H2O + Phosphatidylglycerol ditetradec-7-enoyl -> H+ + tetradecenoate + 1-Acyl-sn-glycero-3-phosphoglycerol tetradec-7-enoyl  (cytosol)

67. Lysophospholipase L1 (2-acylglycerophosphoglycerol, n-C14:1) (periplasm) (rxn08812_c0), EC 3.1.1.5
   H2O + 1-Acyl-sn-glycero-3-phosphoglycerol tetradec-7-enoyl -> H+ + Glycerophosphoglycerol + tetradecenoate  (cytosol)

68. Phospholipase A2 (phosphatidylglycerol, n-C16:0) (periplasm) (rxn09161_c0), EC 3.1.1.4
   H2O + Phosphatidylglycerol dihexadecanoyl -> H+ + Palmitate + 1-Acyl-sn-glycero-3-phosphoglycerol hexadecanoyl  (cytosol)

69. Lysophospholipase L1 (2-acylglycerophosphoglycerol, n-C16:0) (periplasm) (rxn08813_c0), EC 3.1.1.5
   H2O + 1-Acyl-sn-glycero-3-phosphoglycerol hexadecanoyl -> H+ + Palmitate + Glycerophosphoglycerol  (cytosol)

70. Phospholipase A2 (phosphatidylglycerol, n-C16:1) (periplasm) (rxn09162_c0), EC 3.1.1.4
   H2O + Phosphatidylglycerol dihexadec-9-enoyl -> H+ + hexadecenoate + 1-Acyl-sn-glycero-3-phosphoglycerol hexadec-9-enoyl  (cytosol)

71. Lysophospholipase L1 (2-acylglycerophosphoglycerol, n-C16:1) (periplasm) (rxn08814_c0), EC 3.1.1.5
   H2O + 1-Acyl-sn-glycero-3-phosphoglycerol hexadec-9-enoyl -> H+ + Glycerophosphoglycerol + hexadecenoate  (cytosol)

72. Phospholipase A2 (phosphatidylglycerol, n-C18:0) (periplasm) (rxn09163_c0), EC 3.1.1.4
   H2O + Phosphatidylglycerol dioctadecanoyl -> H+ + ocdca + 1-Acyl-sn-glycero-3-phosphoglycerol octadecanoyl  (cytosol)

73. Lysophospholipase L1 (2-acylglycerophosphoglycerol, n-C18:0) (periplasm) (rxn08815_c0), EC 3.1.1.5
   H2O + 1-Acyl-sn-glycero-3-phosphoglycerol octadecanoyl -> H+ + ocdca + Glycerophosphoglycerol  (cytosol)

74. Phospholipase A2 (phosphatidylglycerol, n-C18:1) (periplasm) (rxn09164_c0), EC 3.1.1.4
   H2O + Phosphatidylglycerol dioctadec-11-enoyl -> H+ + octadecenoate + 1-Acyl-sn-glycero-3-phosphoglycerol octadec-11-enoyl  (cytosol)

75. Lysophospholipase L1 (2-acylglycerophosphoglycerol, n-C18:1) (periplasm) (rxn08816_c0), EC 3.1.1.5
   H2O + 1-Acyl-sn-glycero-3-phosphoglycerol octadec-11-enoyl -> H+ + Glycerophosphoglycerol + octadecenoate  (cytosol)